Butanoate metabolism in Enterococcus hirae ATCC 9790
Subsystem of AGORA 1.03 Enterococcus hirae ATCC 9790, a genome-scale metabolic model of Enterococcus hirae ATCC 9790. It holds 3 reactions and 2 genes.

1. acetolactate decarboxylase, EC 4.1.1.5
   (S)-2-Acetolactate + H+ -> (R)-Acetoin + CO2  (cytosol)
   Genes: g.27747.CDS.1840

2. acetoin dehydrogenase complex
   (R)-Acetoin + CoA + NAD+ <-> acetaldehyde + Acetyl-CoA + H+ + NADH  (cytosol)

3. succinate-semialdehyde dehydrogenase (NADP), reversible
   H2O + NADP+ + Succinic semialdehyde <-> 2 H+ + NADPH + Succinate  (cytosol)
   Genes: g.27747.CDS.1313

Genes: g.27747.CDS.1840, g.27747.CDS.1313